Microbial metabolism in diverse environments - Rickettsia lanei HLP 7421
KEGG pathway rld01120
Organism: Rickettsia lanei HLP 7421
Derived from the reference map by orthology, which does not show that the pathway is active here.
Only part of this genome's gene assignments is listed here.
Class: Pathway map

Reactions:
Fumarate <=> (S)-Malate. (S)-Malate <=> Fumarate + H2O (R01082, EC 4.2.1.2). Catalysed by fumarate hydratase, class II: fumC (ACHBLB_00540).
Succinate <=> Succinyl-CoA. ATP + Succinate + CoA <=> ADP + Orthophosphate + Succinyl-CoA (R00405, EC 6.2.1.5). Catalysed by succinyl-CoA synthetase alpha subunit: sucD (ACHBLB_05805); succinyl-CoA synthetase beta subunit: sucC (ACHBLB_05810).
Pyruvate <=> Acetyl-CoA. Pyruvate + CoA + NAD+ <=> Acetyl-CoA + CO2 + NADH + H+ (R00209, EC 1.2.1.104). Catalysed by dihydrolipoyl dehydrogenase: lpdA (ACHBLB_01735), lpdA (ACHBLB_06735).
2-Oxoglutarate <=> Succinyl-CoA. 2-Oxoglutarate + CoA + NAD+ <=> Succinyl-CoA + CO2 + NADH + H+ (R08549, EC 1.2.1.105). Catalysed by dihydrolipoyl dehydrogenase: lpdA.
L-Glutamate <=> L-Glutamyl-tRNA(Glu). tRNA(Glu) + L-Glutamate + ATP <=> L-Glutamyl-tRNA(Glu) + Diphosphate + AMP (R05578, EC 6.1.1.17). Catalysed by glutamyl-tRNA synthetase: gltX (ACHBLB_00240), gltX (ACHBLB_04940).
LL-2,6-Diaminoheptanedioate <=> meso-2,6-Diaminoheptanedioate (R02735, EC 5.1.1.7). Catalysed by diaminopimelate epimerase: dapF (ACHBLB_05700).
2,3,4,5-Tetrahydrodipicolinate <=> (2S,4S)-4-Hydroxy-2,3,4,5-tetrahydrodipicolinate. 2,3,4,5-Tetrahydrodipicolinate + NAD+ + H2O <=> (2S,4S)-4-Hydroxy-2,3,4,5-tetrahydrodipicolinate + NADH + H+ (R04198, EC 1.17.1.8). Catalysed by 4-hydroxy-tetrahydrodipicolinate reductase: dapB (ACHBLB_03545).
2,3,4,5-Tetrahydrodipicolinate <=> (2S,4S)-4-Hydroxy-2,3,4,5-tetrahydrodipicolinate. 2,3,4,5-Tetrahydrodipicolinate + NADP+ + H2O <=> (2S,4S)-4-Hydroxy-2,3,4,5-tetrahydrodipicolinate + NADPH + H+ (R04199, EC 1.17.1.8). Catalysed by 4-hydroxy-tetrahydrodipicolinate reductase: dapB.
2,3,4,5-Tetrahydrodipicolinate <=> N-Succinyl-2-L-amino-6-oxoheptanedioate. Succinyl-CoA + 2,3,4,5-Tetrahydrodipicolinate + H2O <=> CoA + N-Succinyl-2-L-amino-6-oxoheptanedioate (R04365, EC 2.3.1.117). Catalysed by 2,3,4,5-tetrahydropyridine-2,6-dicarboxylate N-succinyltransferase: dapD (ACHBLB_03820).
